A KEGG organism pathway
Organism: Cyanistes caeruleus (blue tit) (Eukaryotes > Animals > Birds > Passeriformes) (part 2 of 13)
The steps and any description are KEGG's general ones. This genome's genes are matched to them by orthology.

## Reaction sequence 5
5. From the product of step 3: D-Ribulose 5-phosphate <=> D-Ribose 5-phosphate. D-Ribose 5-phosphate <=> D-Ribulose 5-phosphate (R01056, EC 5.3.1.6). Catalysed by ribose 5-phosphate isomerase A: RPIA (111928322).
6. D-Ribose 5-phosphate + D-Xylulose 5-phosphate <=> Sedoheptulose 7-phosphate + D-Glyceraldehyde 3-phosphate. Sedoheptulose 7-phosphate + D-Glyceraldehyde 3-phosphate <=> D-Ribose 5-phosphate + D-Xylulose 5-phosphate (R01641, EC 2.2.1.1). Catalysed by transketolase: TKT (111935131).
7. Sedoheptulose 7-phosphate + D-Glyceraldehyde 3-phosphate <=> D-Erythrose 4-phosphate + D-Fructose 6-phosphate (R08575, EC 2.2.1.2). Catalysed by transaldolase: TALDO1 (111930517).
8. D-Erythrose 4-phosphate + D-Xylulose 5-phosphate <=> D-Fructose 6-phosphate + D-Glyceraldehyde 3-phosphate. D-Fructose 6-phosphate + D-Glyceraldehyde 3-phosphate <=> D-Erythrose 4-phosphate + D-Xylulose 5-phosphate (R01067, EC 2.2.1.1). Catalysed by transketolase: TKT.
9. D-Fructose 6-phosphate <=> alpha-D-Glucose 6-phosphate. alpha-D-Glucose 6-phosphate <=> D-Fructose 6-phosphate (R13199, EC 5.3.1.9). Catalysed by glucose-6-phosphate isomerase: GPI (111934789).
10. alpha-D-Glucose 6-phosphate <=> beta-D-Glucose 6-phosphate (R02739, EC 5.3.1.9). Catalysed by glucose-6-phosphate isomerase: GPI.

## Reaction sequence 6
1. alpha-D-Glucose <=> alpha-D-Glucose 6-phosphate. ATP + alpha-D-Glucose <=> ADP + alpha-D-Glucose 6-phosphate (R01786, EC 2.7.1.1, 2.7.1.2). Catalysed by hexokinase: 111931491, HK1 (111931492), HK3 (111935460), 111938897; glucokinase: GCK (111938902). Alternatively: alpha-D-Glucose + ADP <=> alpha-D-Glucose 6-phosphate + AMP (R09085, EC 2.7.1.147). Catalysed by ADP-dependent glucokinase: ADPGK (111933914).
2. alpha-D-Glucose 6-phosphate <=> D-Fructose 6-phosphate. Reaction R13199 (GPI), as in step 9 of reaction sequence 5.
3. D-Fructose 6-phosphate <=> D-Fructose 1,6-bisphosphate. ATP + D-Fructose 6-phosphate <=> ADP + D-Fructose 1,6-bisphosphate (R00756, EC 2.7.1.11). Catalysed by 6-phosphofructokinase 1: PFKP (111924068), PFKM (111940514), PFKL (111941974).
4. D-Fructose 1,6-bisphosphate <=> Glycerone phosphate + D-Glyceraldehyde 3-phosphate (R01068, EC 4.1.2.13). Catalysed by fructose-bisphosphate aldolase, class I: ALDOC (111937760), ALDOB (111941208).
5. Glycerone phosphate <=> D-Glyceraldehyde 3-phosphate. D-Glyceraldehyde 3-phosphate <=> Glycerone phosphate (R01015, EC 5.3.1.1). Catalysed by triosephosphate isomerase (TIM): TPI1 (111944949).
6. D-Glyceraldehyde 3-phosphate <=> 3-Phospho-D-glyceroyl phosphate. D-Glyceraldehyde 3-phosphate + Orthophosphate + NAD+ <=> 3-Phospho-D-glyceroyl phosphate + NADH + H+ (R01061, EC 1.2.1.12). Catalysed by glyceraldehyde 3-phosphate dehydrogenase (phosphorylating): GAPDH (111943088).
7. 3-Phospho-D-glyceroyl phosphate <=> 3-Phospho-D-glycerate. ATP + 3-Phospho-D-glycerate <=> ADP + 3-Phospho-D-glyceroyl phosphate (R01512, EC 2.7.2.3). Catalysed by phosphoglycerate kinase: PGK1 (111929216).
8. 3-Phospho-D-glycerate <=> 2-Phospho-D-glycerate. 2-Phospho-D-glycerate <=> 3-Phospho-D-glycerate (R01518, EC 5.4.2.11). Catalysed by 2,3-bisphosphoglycerate-dependent phosphoglycerate mutase: PGAM1 (111931236); bisphosphoglycerate/phosphoglycerate mutase: BPGM (111928156).
9. 2-Phospho-D-glycerate <=> Phosphoenolpyruvate. 2-Phospho-D-glycerate <=> Phosphoenolpyruvate + H2O (R00658, EC 4.2.1.11). Catalysed by enolase 1/2/3: ENO2 (111938227), ENO1 (111938676); enolase 4: ENO4 (111930962).
10. Phosphoenolpyruvate <=> Pyruvate. ATP + Pyruvate <=> ADP + Phosphoenolpyruvate (R00200, EC 2.7.1.40). Catalysed by pyruvate kinase: PKM (111934299).

## Reaction sequence 7
1. Oxaloacetate <=> Phosphoenolpyruvate. GTP + Oxaloacetate <=> GDP + Phosphoenolpyruvate + CO2 (R00431, EC 4.1.1.32). Catalysed by phosphoenolpyruvate carboxykinase (GTP): PCK1 (111938019). Alternatively: ITP + Oxaloacetate <=> IDP + Phosphoenolpyruvate + CO2 (R00726, EC 4.1.1.32). Catalysed by phosphoenolpyruvate carboxykinase (GTP): PCK1.
2. Phosphoenolpyruvate <=> 2-Phospho-D-glycerate. Reaction R00658 (ENO2, ENO1, ENO4), as in step 9 of reaction sequence 6.
3. 2-Phospho-D-glycerate <=> 3-Phospho-D-glycerate. Reaction R01518 (PGAM1, BPGM), as in step 8 of reaction sequence 6.
4. 3-Phospho-D-glycerate <=> 3-Phospho-D-glyceroyl phosphate. Reaction R01512 (PGK1), as in step 7 of reaction sequence 6.
5. 3-Phospho-D-glyceroyl phosphate <=> D-Glyceraldehyde 3-phosphate. Reaction R01061 (GAPDH), as in step 6 of reaction sequence 6.
6. D-Glyceraldehyde 3-phosphate <=> Glycerone phosphate. Reaction R01015 (TPI1), as in step 5 of reaction sequence 6.
7. Glycerone phosphate + D-Glyceraldehyde 3-phosphate <=> D-Fructose 1,6-bisphosphate. Reaction R01068 (ALDOC, ALDOB), as in step 4 of reaction sequence 6.
8. D-Fructose 1,6-bisphosphate <=> D-Fructose 6-phosphate. D-Fructose 1,6-bisphosphate + H2O <=> D-Fructose 6-phosphate + Orthophosphate (R00762, EC 3.1.3.11). Catalysed by fructose-1,6-bisphosphatase I: FBP1 (111941787), 111941789.

## Reaction sequence 8
1. AMP <=> IMP. AMP + H2O <=> IMP + Ammonia (R00181, EC 3.5.4.6). Catalysed by AMP deaminase: AMPD3 (111930529), AMPD1 (111939728), 111943700.
2. IMP <=> Inosine. IMP + H2O <=> Inosine + Orthophosphate (R01126, EC 3.1.3.5). Catalysed by 5'-nucleotidase: 111930760, NT5C2 (111931274), NT5M (111936139), NT5C (111937326), 111938924, NT5C1A (111939134), NT5C1B (111942928); 5'-nucleotidase: NT5E (111926014).
3. From the substrate of step 1: AMP <=> Adenosine. AMP + H2O <=> Adenosine + Orthophosphate (R00183, EC 3.1.3.5). Catalysed by 5'-nucleotidase: 111930760, NT5C2, NT5M, NT5C, 111938924, NT5C1A, NT5C1B; 5'-nucleotidase: NT5E.
4. Adenosine <=> Inosine. Adenosine + H2O <=> Inosine + Ammonia (R01560, EC 3.5.4.4). Catalysed by adenosine deaminase: ADA (111938241); purine-nucleoside/S-methyl-5'-thioadenosine phosphorylase / adenosine deaminase: LACC1 (111935976); adenosine deaminase CECR1: ADA2 (111928030).
5. Inosine <=> Hypoxanthine. Inosine + Orthophosphate <=> Hypoxanthine + alpha-D-Ribose 1-phosphate (R01863, EC 2.4.2.1). Catalysed by purine-nucleoside phosphorylase: PNP (111946069); purine-nucleoside/S-methyl-5'-thioadenosine phosphorylase / adenosine deaminase: LACC1.
6. Hypoxanthine <=> Xanthine. Hypoxanthine + NAD+ + H2O <=> Xanthine + NADH + H+ (R01768, EC 1.17.1.4). Catalysed by xanthine dehydrogenase/oxidase: XDH (111926289). Alternatively: Hypoxanthine + Oxygen + H2O <=> Xanthine + Hydrogen peroxide (R01769, EC 1.17.3.2). Catalysed by xanthine dehydrogenase/oxidase: XDH.
7. Xanthine <=> Urate. Xanthine + NAD+ + H2O <=> Urate + NADH + H+ (R02103, EC 1.17.1.4). Catalysed by xanthine dehydrogenase/oxidase: XDH. Alternatively: Xanthine + H2O + Oxygen <=> Urate + Hydrogen peroxide (R02107, EC 1.17.3.2). Catalysed by xanthine dehydrogenase/oxidase: XDH.

## Reaction sequence 9
1. ADP <=> dADP. dADP + Thioredoxin disulfide + H2O <=> Thioredoxin + ADP (R02017, EC 1.17.4.1). Catalysed by ribonucleoside-diphosphate reductase subunit M1: RRM1 (111943781); ribonucleoside-diphosphate reductase subunit M2: RRM2B (111924489), RRM2 (111926052).
2. dADP <=> dATP. ATP + dADP <=> ADP + dATP (R01137, EC 2.7.4.6). Catalysed by nucleoside-diphosphate kinase: 111922165, NME6 (111923207), NME3 (111935863), 111937368, NME2 (111937560), 111944287, NME7 (111945342); adenylate/nucleoside-diphosphate kinase: AK9 (111927142).
3. New starting compound: GDP <=> dGDP. dGDP + Thioredoxin disulfide + H2O <=> GDP + Thioredoxin (R02019, EC 1.17.4.1). Catalysed by ribonucleoside-diphosphate reductase subunit M1: RRM1; ribonucleoside-diphosphate reductase subunit M2: RRM2B, RRM2.
4. dGDP <=> dGTP. ATP + dGDP <=> ADP + dGTP (R01857, EC 2.7.4.6). Catalysed by nucleoside-diphosphate kinase: 111922165, NME6, NME3, 111937368, NME2, 111944287, NME7; adenylate/nucleoside-diphosphate kinase: AK9.
5. New starting compound: CDP <=> dCDP. dCDP + Thioredoxin disulfide + H2O <=> Thioredoxin + CDP (R02024, EC 1.17.4.1). Catalysed by ribonucleoside-diphosphate reductase subunit M1: RRM1; ribonucleoside-diphosphate reductase subunit M2: RRM2B, RRM2.
6. dCDP <=> dCTP. ATP + dCDP <=> ADP + dCTP (R02326, EC 2.7.4.6). Catalysed by nucleoside-diphosphate kinase: 111922165, NME6, NME3, 111937368, NME2, 111944287, NME7; adenylate/nucleoside-diphosphate kinase: AK9.
7. New starting compound: UDP <=> dUDP. dUDP + Thioredoxin disulfide + H2O <=> Thioredoxin + UDP (R02018, EC 1.17.4.1). Catalysed by ribonucleoside-diphosphate reductase subunit M1: RRM1; ribonucleoside-diphosphate reductase subunit M2: RRM2B, RRM2.
8. dUDP <=> dUTP. ATP + dUDP <=> ADP + dUTP (R02331, EC 2.7.4.6). Catalysed by nucleoside-diphosphate kinase: 111922165, NME6, NME3, 111937368, NME2, 111944287, NME7; adenylate/nucleoside-diphosphate kinase: AK9.

## Reaction sequence 10 (genes listed for only part of it)
1. UDP-glucose <=> UDP-glucuronate. UDP-glucose + H2O + 2 NAD+ <=> UDP-glucuronate + 2 NADH + 2 H+ (R00286, EC 1.1.1.22). Catalysed by UDPglucose 6-dehydrogenase: UGDH (111922020).
2. UDP-glucuronate <=> beta-D-Glucuronoside. UDP-glucuronate + ROH <=> UDP + beta-D-Glucuronoside (R01383, EC 2.4.1.17). Catalysed by glucuronosyltransferase: 111927793, 111931684, 111931843, 111931844, 111942483, 111945937.
3. beta-D-Glucuronoside <=> D-Glucuronate. H2O + beta-D-Glucuronoside <=> D-Glucuronate + Alcohol (R01478, EC 3.2.1.31). Catalysed by beta-glucuronidase: GUSB (111937727); klotho: KL (111944299).
4. D-Glucuronate <=> L-Gulonate. L-Gulonate + NADP+ <=> D-Glucuronate + NADPH + H+ (R01481, EC 1.1.1.2). Catalysed by alcohol dehydrogenase (NADP+): AKR1A1 (111933109).
5. L-Gulonate <=> 3-Dehydro-L-gulonate. L-Gulonate + NAD+ <=> 3-Dehydro-L-gulonate + NADH + H+ (R02640, EC 1.1.1.45). Catalysed by L-gulonate 3-dehydrogenase: CRYL1 (111923791).
6. 3-Dehydro-L-gulonate <=> L-Xylulose. Reaction R01905. No gene is listed for this step.
7. L-Xylulose <=> Xylitol. Xylitol + NADP+ <=> L-Xylulose + NADPH + H+ (R01904, EC 1.1.1.10). Catalysed by L-xylulose reductase: DCXR (111937504).
8. Xylitol <=> D-Xylulose. Xylitol + NAD+ <=> D-Xylulose + NADH + H+ (R01896, EC 1.1.1.14). Catalysed by L-iditol 2-dehydrogenase: SORD (111933923).
9. D-Xylulose <=> D-Xylulose 5-phosphate. ATP + D-Xylulose <=> ADP + D-Xylulose 5-phosphate (R01639, EC 2.7.1.17). Catalysed by xylulokinase: XYLB (111925511).

## Reaction sequence 11
1. (6Z,9Z,12Z,15Z,18Z,21Z)-Tetracosahexaenoyl-CoA => (2E,6Z,9Z,12Z,15Z,18Z,21Z)-Tetracosaheptaenoyl-CoA. (6Z,9Z,12Z,15Z,18Z,21Z)-Tetracosahexaenoyl-CoA + Oxygen <=> (2E,6Z,9Z,12Z,15Z,18Z,21Z)-Tetracosaheptaenoyl-CoA + Hydrogen peroxide (R07934, EC 1.3.3.6). Catalysed by acyl-CoA oxidase: ACOX3, ACOX1.
2. (2E,6Z,9Z,12Z,15Z,18Z,21Z)-Tetracosaheptaenoyl-CoA => (3R,6Z,9Z,12Z,15Z,18Z,21Z)-3-Hydroxytetracosahexaenoyl-CoA. (3R,6Z,9Z,12Z,15Z,18Z,21Z)-3-Hydroxytetracosahexaenoyl-CoA <=> (2E,6Z,9Z,12Z,15Z,18Z,21Z)-Tetracosaheptaenoyl-CoA + H2O (R07935, EC 4.2.1.119). Catalysed by (3R)-3-hydroxyacyl-CoA dehydrogenase / 3a,7a,12a-trihydroxy-5b-cholest-24-enoyl-CoA hydratase / enoyl-CoA hydratase 2: HSD17B4 (111941198).
3. (3R,6Z,9Z,12Z,15Z,18Z,21Z)-3-Hydroxytetracosahexaenoyl-CoA => (6Z,9Z,12Z,15Z,18Z,21Z)-3-Oxotetracosahexaenoyl-CoA. (3R,6Z,9Z,12Z,15Z,18Z,21Z)-3-Hydroxytetracosahexaenoyl-CoA + NAD+ <=> (6Z,9Z,12Z,15Z,18Z,21Z)-3-Oxotetracosahexaenoyl-CoA + NADH + H+ (R07936, EC 1.1.1.-). Catalysed by (3R)-3-hydroxyacyl-CoA dehydrogenase / 3a,7a,12a-trihydroxy-5b-cholest-24-enoyl-CoA hydratase / enoyl-CoA hydratase 2: HSD17B4.
4. (6Z,9Z,12Z,15Z,18Z,21Z)-3-Oxotetracosahexaenoyl-CoA => (4Z,7Z,10Z,13Z,16Z,19Z)-Docosahexaenoyl-CoA. (4Z,7Z,10Z,13Z,16Z,19Z)-Docosahexaenoyl-CoA + Acetyl-CoA <=> CoA + (6Z,9Z,12Z,15Z,18Z,21Z)-3-Oxotetracosahexaenoyl-CoA (R07937, EC 2.3.1.16, 2.3.1.176). Catalysed by acetyl-CoA acyltransferase 1: ACAA1; sterol carrier protein 2: SCP2 (111933041).
5. New starting compound: (6Z,9Z,12Z,15Z,18Z)-Tetracosapentaenoyl-CoA => (2E,6Z,9Z,12Z,15Z,18Z)-Tetracosahexaenoyl-CoA. (6Z,9Z,12Z,15Z,18Z)-Tetracosapentaenoyl-CoA + Oxygen <=> (2E,6Z,9Z,12Z,15Z,18Z)-Tetracosahexaenoyl-CoA + Hydrogen peroxide (R07950, EC 1.3.3.6). Catalysed by acyl-CoA oxidase: ACOX3, ACOX1.
6. (2E,6Z,9Z,12Z,15Z,18Z)-Tetracosahexaenoyl-CoA => (3R,6Z,9Z,12Z,15Z,18Z)-3-Hydroxytetracosapentaenoyl-CoA. (3R,6Z,9Z,12Z,15Z,18Z)-3-Hydroxytetracosapentaenoyl-CoA <=> (2E,6Z,9Z,12Z,15Z,18Z)-Tetracosahexaenoyl-CoA + H2O (R07951, EC 4.2.1.119). Catalysed by (3R)-3-hydroxyacyl-CoA dehydrogenase / 3a,7a,12a-trihydroxy-5b-cholest-24-enoyl-CoA hydratase / enoyl-CoA hydratase 2: HSD17B4.
7. (3R,6Z,9Z,12Z,15Z,18Z)-3-Hydroxytetracosapentaenoyl-CoA => (6Z,9Z,12Z,15Z,18Z)-3-Oxotetracosapentaenoyl-CoA. (3R,6Z,9Z,12Z,15Z,18Z)-3-Hydroxytetracosapentaenoyl-CoA + NAD+ <=> (6Z,9Z,12Z,15Z,18Z)-3-Oxotetracosapentaenoyl-CoA + NADH + H+ (R07952, EC 1.1.1.-). Catalysed by (3R)-3-hydroxyacyl-CoA dehydrogenase / 3a,7a,12a-trihydroxy-5b-cholest-24-enoyl-CoA hydratase / enoyl-CoA hydratase 2: HSD17B4.
8. (6Z,9Z,12Z,15Z,18Z)-3-Oxotetracosapentaenoyl-CoA => (4Z,7Z,10Z,13Z,16Z)-Docosapentaenoyl-CoA. (4Z,7Z,10Z,13Z,16Z)-Docosapentaenoyl-CoA + Acetyl-CoA <=> CoA + (6Z,9Z,12Z,15Z,18Z)-3-Oxotetracosapentaenoyl-CoA (R07953, EC 2.3.1.16, 2.3.1.176). Catalysed by acetyl-CoA acyltransferase 1: ACAA1; sterol carrier protein 2: SCP2.

## Reaction sequence 12
1. (25S)-3alpha,7alpha,12alpha-Trihydroxy-5beta-cholestan-26-oyl-CoA <=> (24E)-3alpha,7alpha,12alpha-Trihydroxy-5beta-cholest-24-enoyl-CoA. (25S)-3alpha,7alpha,12alpha-Trihydroxy-5beta-cholestan-26-oyl-CoA + Acceptor <=> (24E)-3alpha,7alpha,12alpha-Trihydroxy-5beta-cholest-24-enoyl-CoA + Reduced acceptor (R08735, EC 1.17.99.3). Catalysed by 3alpha,7alpha,12alpha-trihydroxy-5beta-cholestanoyl-CoA 24-hydroxylase: ACOX2 (111935016).
2. (24E)-3alpha,7alpha,12alpha-Trihydroxy-5beta-cholest-24-enoyl-CoA <=> (24R,25R)-3alpha,7alpha,12alpha,24-Tetrahydroxy-5beta-cholestanoyl-CoA. (24R,25R)-3alpha,7alpha,12alpha,24-Tetrahydroxy-5beta-cholestanoyl-CoA <=> (24E)-3alpha,7alpha,12alpha-Trihydroxy-5beta-cholest-24-enoyl-CoA + H2O (R04813, EC 4.2.1.107). Catalysed by (3R)-3-hydroxyacyl-CoA dehydrogenase / 3a,7a,12a-trihydroxy-5b-cholest-24-enoyl-CoA hydratase / enoyl-CoA hydratase 2: HSD17B4.
3. (24R,25R)-3alpha,7alpha,12alpha,24-Tetrahydroxy-5beta-cholestanoyl-CoA <=> 3alpha,7alpha,12alpha-Trihydroxy-5beta-24-oxocholestanoyl-CoA. (24R,25R)-3alpha,7alpha,12alpha,24-Tetrahydroxy-5beta-cholestanoyl-CoA + NAD+ <=> 3alpha,7alpha,12alpha-Trihydroxy-5beta-24-oxocholestanoyl-CoA + NADH + H+ (R04812, EC 1.1.1.-). Catalysed by (3R)-3-hydroxyacyl-CoA dehydrogenase / 3a,7a,12a-trihydroxy-5b-cholest-24-enoyl-CoA hydratase / enoyl-CoA hydratase 2: HSD17B4.
4. 3alpha,7alpha,12alpha-Trihydroxy-5beta-24-oxocholestanoyl-CoA <=> Choloyl-CoA. Propanoyl-CoA + Choloyl-CoA <=> CoA + 3alpha,7alpha,12alpha-Trihydroxy-5beta-24-oxocholestanoyl-CoA (R03719, EC 2.3.1.176). Catalysed by sterol carrier protein 2: SCP2.
5. New starting compound: (25S)-3alpha,7alpha-Dihydroxy-5beta-cholestanoyl-CoA <=> (24E)-3alpha,7alpha-Dihydroxy-5beta-cholest-24-enoyl-CoA. (25S)-3alpha,7alpha-Dihydroxy-5beta-cholestanoyl-CoA + Acceptor <=> (24E)-3alpha,7alpha-Dihydroxy-5beta-cholest-24-enoyl-CoA + Reduced acceptor (R08740, EC 1.17.99.3). Catalysed by 3alpha,7alpha,12alpha-trihydroxy-5beta-cholestanoyl-CoA 24-hydroxylase: ACOX2.
6. (24E)-3alpha,7alpha-Dihydroxy-5beta-cholest-24-enoyl-CoA <=> (24R,25R)-3alpha,7alpha,24-Trihydroxy-5beta-cholestanoyl-CoA. (24E)-3alpha,7alpha-Dihydroxy-5beta-cholest-24-enoyl-CoA + H2O <=> (24R,25R)-3alpha,7alpha,24-Trihydroxy-5beta-cholestanoyl-CoA (R04809, EC 4.2.1.107). Catalysed by (3R)-3-hydroxyacyl-CoA dehydrogenase / 3a,7a,12a-trihydroxy-5b-cholest-24-enoyl-CoA hydratase / enoyl-CoA hydratase 2: HSD17B4.
7. (24R,25R)-3alpha,7alpha,24-Trihydroxy-5beta-cholestanoyl-CoA <=> 3alpha,7alpha-Dihydroxy-5beta-24-oxocholestanoyl-CoA. (24R,25R)-3alpha,7alpha,24-Trihydroxy-5beta-cholestanoyl-CoA + NAD+ <=> 3alpha,7alpha-Dihydroxy-5beta-24-oxocholestanoyl-CoA + NADH + H+ (R04810, EC 1.1.1.-). Catalysed by (3R)-3-hydroxyacyl-CoA dehydrogenase / 3a,7a,12a-trihydroxy-5b-cholest-24-enoyl-CoA hydratase / enoyl-CoA hydratase 2: HSD17B4.
8. 3alpha,7alpha-Dihydroxy-5beta-24-oxocholestanoyl-CoA <=> Chenodeoxycholoyl-CoA. Propanoyl-CoA + Chenodeoxycholoyl-CoA <=> CoA + 3alpha,7alpha-Dihydroxy-5beta-24-oxocholestanoyl-CoA (R04811, EC 2.3.1.176). Catalysed by sterol carrier protein 2: SCP2.

## Reaction sequence 13 (genes listed for only part of it)
1. 4-Hydroxybenzoate + all-trans-Polyprenyl diphosphate <=> 4-Hydroxy-3-polyprenylbenzoate. all-trans-Polyprenyl diphosphate + 4-Hydroxybenzoate <=> 4-Hydroxy-3-polyprenylbenzoate + Diphosphate (R05000, EC 2.5.1.39). Catalysed by 4-hydroxybenzoate polyprenyltransferase: COQ2 (111928870).
2. 4-Hydroxy-3-polyprenylbenzoate <=> 3,4-Dihydroxy-5-polyprenylbenzoate. 4-Hydroxy-3-polyprenylbenzoate + 2 Reduced [2Fe-2S] ferredoxin + Oxygen + 2 H+ <=> 3,4-Dihydroxy-5-polyprenylbenzoate + 2 Oxidized [2Fe-2S] ferredoxin + H2O (R08770, EC 1.14.15.45). Catalysed by 4-hydroxy-3-polyprenylbenzoate 5-hydroxylase / 2-methoxy-6-polyprenylphenol 4-hydroxylase: COQ6 (111945532).
3. 3,4-Dihydroxy-5-polyprenylbenzoate <=> 3-Methoxy-4-hydroxy-5-polyprenylbenzoate. 3,4-Dihydroxy-5-polyprenylbenzoate + S-Adenosyl-L-methionine <=> 3-Methoxy-4-hydroxy-5-polyprenylbenzoate + S-Adenosyl-L-homocysteine (R08771, EC 2.1.1.114). Catalysed by polyprenyldihydroxybenzoate methyltransferase / 3-demethylubiquinol 3-O-methyltransferase: COQ3 (111925696).
4. 3-Methoxy-4-hydroxy-5-polyprenylbenzoate <=> 2-Polyprenyl-6-methoxyphenol. 3-Methoxy-4-hydroxy-5-polyprenylbenzoate <=> 2-Polyprenyl-6-methoxyphenol + CO2 (R08772, EC 4.1.1.130). Catalysed by 4-hydroxy-3-methoxy-5-polyprenylbenzoate decarboxylase: COQ4 (111944348).
5. 2-Polyprenyl-6-methoxyphenol <=> 2-Methoxy-6-all-trans-polyprenyl-1,4-benzoquinol. 2-Polyprenyl-6-methoxyphenol + 2 Reduced [2Fe-2S] ferredoxin + Oxygen + 2 H+ <=> 2-Methoxy-6-all-trans-polyprenyl-1,4-benzoquinol + 2 Oxidized [2Fe-2S] ferredoxin + H2O (R13426, EC 1.14.15.46). Catalysed by 4-hydroxy-3-polyprenylbenzoate 5-hydroxylase / 2-methoxy-6-polyprenylphenol 4-hydroxylase: COQ6.
6. 2-Methoxy-6-all-trans-polyprenyl-1,4-benzoquinol <=> 5-Methoxy-2-methyl-3-(all-trans-polyprenyl)benzene-1,4-diol. S-Adenosyl-L-methionine + 2-Methoxy-6-all-trans-polyprenyl-1,4-benzoquinol <=> S-Adenosyl-L-homocysteine + 5-Methoxy-2-methyl-3-(all-trans-polyprenyl)benzene-1,4-diol (R09737, EC 2.1.1.201). Catalysed by 2-methoxy-6-polyprenyl-1,4-benzoquinol methylase: COQ5 (111944582).
7. 5-Methoxy-2-methyl-3-(all-trans-polyprenyl)benzene-1,4-diol => 2-Polyprenyl-3-methyl-6-methoxy-1,4-benzoquinone. Reaction R13456. No gene is listed for this step.
8. 2-Polyprenyl-3-methyl-6-methoxy-1,4-benzoquinone <=> 2-Polyprenyl-3-methyl-5-hydroxy-6-methoxy-1,4-benzoquinone. 2-Polyprenyl-3-methyl-6-methoxy-1,4-benzoquinone + NADH + Oxygen <=> 2-Polyprenyl-3-methyl-5-hydroxy-6-methoxy-1,4-benzoquinone + NAD+ + H2O (R13408, EC 1.14.13.253). Catalysed by 3-demethoxyubiquinone 3-hydroxylase (NADH): COQ7 (111935987).
9. 2-Polyprenyl-3-methyl-5-hydroxy-6-methoxy-1,4-benzoquinone <=> Ubiquinone. 2-Polyprenyl-3-methyl-5-hydroxy-6-methoxy-1,4-benzoquinone + S-Adenosyl-L-methionine <=> Ubiquinone + S-Adenosyl-L-homocysteine (R08781, EC 2.1.1.64). Catalysed by polyprenyldihydroxybenzoate methyltransferase / 3-demethylubiquinol 3-O-methyltransferase: COQ3.

## Reaction sequence 14
1. D-Glucose 1-phosphate <=> UDP-glucose. UTP + D-Glucose 1-phosphate <=> Diphosphate + UDP-glucose (R00289, EC 2.7.7.9). Catalysed by UTP--glucose-1-phosphate uridylyltransferase: UGP2 (111926536).
2. UDP-glucose <=> UDP-glucuronate. Reaction R00286 (UGDH), as in step 1 of reaction sequence 10.
3. UDP-glucuronate <=> beta-D-Glucuronoside. Reaction R01383 (111927793, 111931684, 111931843, 111931844, 111942483, 111945937), as in step 2 of reaction sequence 10.
4. beta-D-Glucuronoside <=> D-Glucuronate. Reaction R01478 (GUSB, KL), as in step 3 of reaction sequence 10.
5. D-Glucuronate <=> L-Gulonate. Reaction R01481 (AKR1A1), as in step 4 of reaction sequence 10.
6. L-Gulonate <=> L-Gulono-1,4-lactone. L-Gulono-1,4-lactone + H2O <=> L-Gulonate (R02933, EC 3.1.1.17). Catalysed by gluconolactonase: 111945920, RGN (111945927).
7. L-Gulono-1,4-lactone => Ascorbate. L-Gulono-1,4-lactone + Oxygen <=> L-xylo-Hexulonolactone + Hydrogen peroxide (R03184, EC 1.1.3.8). Catalysed by L-gulonolactone oxidase: 111927479. Then: Ascorbate <=> L-xylo-Hexulonolactone (R00647). Non-enzymatic. Alternatively: L-Gulono-1,4-lactone + Oxygen <=> Ascorbate + Hydrogen peroxide (R10053, EC 1.1.3.8). Catalysed by L-gulonolactone oxidase: 111927479.

## Reaction sequence 15
1. L-Tryptophan <=> L-Formylkynurenine. L-Tryptophan + Oxygen <=> L-Formylkynurenine (R00678, EC 1.13.11.11, 1.13.11.52). Catalysed by tryptophan 2,3-dioxygenase: TDO2 (111927851); indoleamine 2,3-dioxygenase: IDO2 (111938853).
2. L-Formylkynurenine <=> L-Kynurenine. L-Formylkynurenine + H2O <=> Formate + L-Kynurenine (R01959, EC 3.5.1.9). Catalysed by arylformamidase: AFMID (111937483).
3. L-Kynurenine <=> 3-Hydroxy-L-kynurenine. L-Kynurenine + Oxygen + NADPH + H+ <=> 3-Hydroxy-L-kynurenine + NADP+ + H2O (R01960, EC 1.14.13.9). Catalysed by kynurenine 3-monooxygenase: KMO (111931899).
4. 3-Hydroxy-L-kynurenine <=> 3-Hydroxyanthranilate. 3-Hydroxy-L-kynurenine + H2O <=> 3-Hydroxyanthranilate + L-Alanine (R02668, EC 3.7.1.3). Catalysed by kynureninase: KYNU (111932334).
5. 3-Hydroxyanthranilate <=> 2-Amino-3-carboxymuconate semialdehyde. 3-Hydroxyanthranilate + Oxygen <=> 2-Amino-3-carboxymuconate semialdehyde (R02665, EC 1.13.11.6). Catalysed by 3-hydroxyanthranilate 3,4-dioxygenase: HAAO (111926145).
6. 2-Amino-3-carboxymuconate semialdehyde <=> 2-Aminomuconate semialdehyde. 2-Amino-3-carboxymuconate semialdehyde <=> 2-Aminomuconate semialdehyde + CO2 (R04323, EC 4.1.1.45). Catalysed by aminocarboxymuconate-semialdehyde decarboxylase: ACMSD (111932312).
7. 2-Aminomuconate semialdehyde <=> 2-Aminomuconate. 2-Aminomuconate semialdehyde + NAD+ + H2O <=> 2-Aminomuconate + H+ + NADH (R03889, EC 1.2.1.32). Catalysed by aminomuconate-semialdehyde dehydrogenase: 111927658, ALDH8A1 (111927660).

## Reaction sequence 16
1. Acetyl-CoA <=> Acetoacetyl-CoA. Reaction R00238 (ACAT1, ACAT2, ACAA2, HADHB, ACAA1), as in step 28 of reaction sequence 2.
2. Acetoacetyl-CoA + Acetyl-CoA <=> (S)-3-Hydroxy-3-methylglutaryl-CoA. (S)-3-Hydroxy-3-methylglutaryl-CoA + CoA <=> Acetyl-CoA + H2O + Acetoacetyl-CoA (R01978, EC 2.3.3.10). Catalysed by hydroxymethylglutaryl-CoA synthase: HMGCS2 (111932502), HMGCS1 (111941352).
3. (S)-3-Hydroxy-3-methylglutaryl-CoA <=> (R)-Mevalonate. (R)-Mevalonate + CoA + 2 NADP+ <=> (S)-3-Hydroxy-3-methylglutaryl-CoA + 2 NADPH + 2 H+ (R02082, EC 1.1.1.34). Catalysed by hydroxymethylglutaryl-CoA reductase (NADPH): HMGCR (111940640).
4. (R)-Mevalonate <=> (R)-5-Phosphomevalonate. ATP + (R)-Mevalonate <=> ADP + (R)-5-Phosphomevalonate (R02245, EC 2.7.1.36). Catalysed by mevalonate kinase: MVK (111936721).
5. (R)-5-Phosphomevalonate <=> (R)-5-Diphosphomevalonate. ATP + (R)-5-Phosphomevalonate <=> ADP + (R)-5-Diphosphomevalonate (R03245, EC 2.7.4.2). Catalysed by phosphomevalonate kinase: PMVK (111922537).
6. (R)-5-Diphosphomevalonate <=> Isopentenyl diphosphate. ATP + (R)-5-Diphosphomevalonate <=> ADP + Orthophosphate + Isopentenyl diphosphate + CO2 (R01121, EC 4.1.1.33). Catalysed by diphosphomevalonate decarboxylase: MVD (111934406).
7. Isopentenyl diphosphate <=> Dimethylallyl diphosphate (R01123, EC 5.3.3.2). Catalysed by isopentenyl-diphosphate Delta-isomerase: 111925437.

## Reaction sequence 17
1. Uracil <=> 5,6-Dihydrouracil. 5,6-Dihydrouracil + NADP+ <=> Uracil + NADPH + H+ (R00978, EC 1.3.1.2). Catalysed by dihydropyrimidine dehydrogenase (NADP+): DPYD (111932636).
2. 5,6-Dihydrouracil <=> 3-Ureidopropionate. 5,6-Dihydrouracil + H2O <=> 3-Ureidopropionate (R02269, EC 3.5.2.2). Catalysed by dihydropyrimidinase: DPYS (111924477).
3. 3-Ureidopropionate <=> beta-Alanine. 3-Ureidopropionate + H2O <=> beta-Alanine + CO2 + Ammonia (R00905, EC 3.5.1.6). Catalysed by beta-ureidopropionase: UPB1 (111936634).
4. New starting compound: Thymine <=> (R)-5,6-Dihydrothymine. (R)-5,6-Dihydrothymine + NADP+ <=> Thymine + NADPH + H+ (R01415, EC 1.3.1.2). Catalysed by dihydropyrimidine dehydrogenase (NADP+): DPYD.
5. (R)-5,6-Dihydrothymine <=> (R)-3-Ureidoisobutyrate. (R)-5,6-Dihydrothymine + H2O <=> (R)-3-Ureidoisobutyrate (R03055, EC 3.5.2.2). Catalysed by dihydropyrimidinase: DPYS.
6. (R)-3-Ureidoisobutyrate <=> (R)-3-Amino-2-methylpropanoate. (R)-3-Ureidoisobutyrate + H2O <=> (R)-3-Amino-2-methylpropanoate + CO2 + Ammonia (R04666, EC 3.5.1.6). Catalysed by beta-ureidopropionase: UPB1.

## Reaction sequence 18
1. L-Tyrosine <=> 3-(4-Hydroxyphenyl)pyruvate. L-Tyrosine + 2-Oxoglutarate <=> 3-(4-Hydroxyphenyl)pyruvate + L-Glutamate (R00734, EC 2.6.1.1, 2.6.1.5). Catalysed by tyrosine aminotransferase: TAT (111934372); aspartate aminotransferase, cytoplasmic: GOT1 (111930931); aspartate aminotransferase, mitochondrial: GOT2 (111934529). Alternatively: L-Tyrosine + H2O + Oxygen <=> 3-(4-Hydroxyphenyl)pyruvate + Ammonia + Hydrogen peroxide (R00729, EC 1.4.3.2). Catalysed by L-amino-acid oxidase: IL4I1 (111936793).
2. 3-(4-Hydroxyphenyl)pyruvate <=> Homogentisate. 3-(4-Hydroxyphenyl)pyruvate + Oxygen <=> Homogentisate + CO2 (R02521, EC 1.13.11.27). Catalysed by 4-hydroxyphenylpyruvate dioxygenase: HPD (111936398).
3. Homogentisate <=> 4-Maleylacetoacetate. Homogentisate + Oxygen <=> 4-Maleylacetoacetate (R02519, EC 1.13.11.5). Catalysed by homogentisate 1,2-dioxygenase: HGD (111938851).
4. 4-Maleylacetoacetate <=> 4-Fumarylacetoacetate (R03181, EC 5.2.1.2). Catalysed by maleylacetoacetate isomerase: GSTZ1 (111929948).
5. 4-Fumarylacetoacetate <=> Acetoacetate + Fumarate. Acetoacetate + Fumarate <=> 4-Fumarylacetoacetate + H2O (R01364, EC 3.7.1.2). Catalysed by fumarylacetoacetase: FAH (111934054).

## Reaction sequence 19
1. GTP <=> Formamidopyrimidine nucleoside triphosphate. GTP + H2O <=> Formamidopyrimidine nucleoside triphosphate (R00428, EC 3.5.4.16). Catalysed by GTP cyclohydrolase IA: GCH1 (111929527).
2. Formamidopyrimidine nucleoside triphosphate <=> 2,5-Diaminopyrimidine nucleoside triphosphate. Formamidopyrimidine nucleoside triphosphate + H2O <=> 2,5-Diaminopyrimidine nucleoside triphosphate + Formate (R05046, EC 3.5.4.16). Catalysed by GTP cyclohydrolase IA: GCH1.
3. 2,5-Diaminopyrimidine nucleoside triphosphate <=> 2,5-Diamino-6-(5'-triphosphoryl-3',4'-trihydroxy-2'-oxopentyl)-amino-4-oxopyrimidine (R05048, EC 3.5.4.16). Catalysed by GTP cyclohydrolase IA: GCH1.
4. 2,5-Diamino-6-(5'-triphosphoryl-3',4'-trihydroxy-2'-oxopentyl)-amino-4-oxopyrimidine <=> 7,8-Dihydroneopterin 3'-triphosphate. 7,8-Dihydroneopterin 3'-triphosphate + H2O <=> 2,5-Diamino-6-(5'-triphosphoryl-3',4'-trihydroxy-2'-oxopentyl)-amino-4-oxopyrimidine (R04639, EC 3.5.4.16). Catalysed by GTP cyclohydrolase IA: GCH1.
5. 7,8-Dihydroneopterin 3'-triphosphate <=> 6-Pyruvoyltetrahydropterin. 7,8-Dihydroneopterin 3'-triphosphate <=> 6-Pyruvoyltetrahydropterin + Triphosphate (R04286, EC 4.2.3.12). Catalysed by 6-pyruvoyltetrahydropterin/6-carboxytetrahydropterin synthase: PTS (111939278).
6. 6-Pyruvoyltetrahydropterin <=> Tetrahydrobiopterin. Tetrahydrobiopterin + 2 NADP+ <=> 6-Pyruvoyltetrahydropterin + 2 NADPH + 2 H+ (R08208, EC 1.1.1.153). Catalysed by sepiapterin reductase: SPR (111944527).

## Reaction sequence 20
1. UDP <=> dUDP. Reaction R02018 (RRM1, RRM2B, RRM2), as in step 7 of reaction sequence 9.
2. dUDP <=> dUTP. Reaction R02331 (111922165, NME6, NME3, 111937368, NME2, 111944287, NME7, AK9), as in step 8 of reaction sequence 9.
3. dUTP <=> dUMP. dUTP + H2O <=> dUMP + Diphosphate (R02100, EC 3.6.1.23). Catalysed by dUTP diphosphatase: DUT (111934115).
4. dUMP <=> dTMP. dUMP + 5,10-Methylenetetrahydrofolate <=> Dihydrofolate + dTMP (R02101, EC 2.1.1.45). Catalysed by thymidylate synthase: TYMS (111924004).
5. dTMP <=> dTDP. ATP + dTMP <=> ADP + dTDP (R02094, EC 2.7.4.9). Catalysed by dTMP kinase: DTYMK (111933733).
6. dTDP <=> dTTP. ATP + dTDP <=> ADP + dTTP (R02093, EC 2.7.4.6). Catalysed by nucleoside-diphosphate kinase: 111922165, NME6, NME3, 111937368, NME2, 111944287, NME7; adenylate/nucleoside-diphosphate kinase: AK9.

This pathway is Metabolic pathways - Cyanistes caeruleus (blue tit).
KEGG pathway ccae01100
